Valine, Leucine, and Isoleucine Metabolism in an organism or community that the file does not name
Subsystem of target_model_Cluster07_nrps (kaist-sbml/gem), a genome-scale metabolic model of an organism or community that the file does not name. It holds 30 reactions and 64 genes.

1. acetolactate synthase, EC 2.2.1.6
   2 Pyruvate + H+ -> (S)-2-Acetolactate + CO2  (cytoplasm)
   Genes: (XNR_RS03160 and XNR_RS20985 and XNR_RS20910 and XNR_RS06545 and XNR_RS03295 and XNR_RS06540) or XNR_RS03160 or XNR_RS20910 or XNR_RS06545 or XNR_RS01755

2. acetohydroxy acid isomeroreductase
   NADPH + (S)-2-Acetolactate + H+ -> (R)-2,3-Dihydroxy-3-methylbutanoate + NADP+  (cytoplasm)
   Genes: XNR_RS06535

3. dihydroxy-acid dehydratase (2,3-dihydroxy-3-methylbutanoate), EC 4.2.1.9
   (R)-2,3-Dihydroxy-3-methylbutanoate -> H2O + 3-Methyl-2-oxobutanoate  (cytoplasm)
   Genes: XNR_RS17375 or XNR_RS17375

4. 2-isopropylmalate synthase, EC 2.3.3.13
   3-Methyl-2-oxobutanoate + H2O + Acetyl-CoA -> CoA + H+ + 3-Carboxy-3-hydroxy-4-methylpentanoate  (cytoplasm)
   Genes: XNR_RS21840

5. 2-isopropylmalate hydratase, EC 4.2.1.33
   2-Isopropylmaleate + H2O <-> 3-Carboxy-3-hydroxy-4-methylpentanoate  (cytoplasm)
   Genes: XNR_RS06230 and XNR_RS06225

6. 2-oxoisovalerate dehydrogenase (acylating; 3-methyl-2-oxobutanoate), EC 1.2.1.25
   3-Methyl-2-oxobutanoate + CoA + NAD+ -> Isobutyryl-CoA + NADH + CO2  (cytoplasm)
   Genes: (XNR_RS15150 and XNR_RS02975 and XNR_RS15215 and XNR_RS15145 and XNR_RS15210) or (XNR_RS15155 and XNR_RS15220 and XNR_RS15150 and XNR_RS15215 and XNR_RS15145 and XNR_RS15210) or (XNR_RS28150 and XNR_RS15155 and XNR_RS23280 and XNR_RS15220) or XNR_RS03340 or XNR_RS23285 or XNR_RS19880

7. acyl-CoA dehydrogenase (Isobutiryl-CoA)
   Isobutyryl-CoA + FAD -> FADH2 + 2-Methylprop-2-enoyl-CoA  (cytoplasm)
   Genes: XNR_RS27765 or XNR_RS09675 or XNR_RS25440 or XNR_RS26855 or XNR_RS11285 or XNR_RS02265 or XNR_RS20855 or XNR_RS01085 or XNR_RS00740 or XNR_RS22655 or XNR_RS01475 or XNR_RS20830 or XNR_RS02840

8. 3-hydroxyacyl-CoA dehydratase (3-hydroxyisobutyryl-CoA), EC 4.2.1.17
   2-Methylprop-2-enoyl-CoA + H2O -> (S)-3-Hydroxyisobutyryl-CoA  (cytoplasm)
   Genes: XNR_RS25980 or XNR_RS07200 or XNR_RS01465 or XNR_RS03780 or XNR_RS02235

9. valine transaminase, EC 2.6.1.42, 2.6.1.6
   2-Oxoglutarate + L-Valine <-> 3-Methyl-2-oxobutanoate + L-Glutamate  (cytoplasm)
   Genes: XNR_RS26320

10. isoleucine transaminase, EC 2.6.1.42
   2-Oxoglutarate + L-Isoleucine <-> (S)-3-Methyl-2-oxopentanoate + L-Glutamate  (cytoplasm)
   Genes: XNR_RS26320

11. 2-oxoisovalerate dehydrogenase (acylating; 3-methyl-2-oxopentanoate), EC 1.2.1, 1.2.1.25
   CoA + NAD+ + (S)-3-Methyl-2-oxopentanoate -> 2-Methylbutanoyl-CoA + NADH + CO2  (cytoplasm)
   Genes: (XNR_RS15150 and XNR_RS02975 and XNR_RS15215 and XNR_RS15145 and XNR_RS15210) or (XNR_RS15155 and XNR_RS15220 and XNR_RS15150 and XNR_RS15215 and XNR_RS15145 and XNR_RS15210) or (XNR_RS28150 and XNR_RS15155 and XNR_RS23280 and XNR_RS15220) or XNR_RS03340 or XNR_RS23285 or XNR_RS19880

12. acyl-CoA dehydrogenase (2-Methyl-butanoyl-CoA), EC 1.3.99.3
   FAD + 2-Methylbutanoyl-CoA -> FADH2 + trans-2-Methylbut-2-enoyl-CoA  (cytoplasm)
   Genes: XNR_RS27765 or XNR_RS09675 or XNR_RS25440 or XNR_RS26855 or XNR_RS11285 or XNR_RS02265 or XNR_RS20855 or XNR_RS01085 or XNR_RS00740 or XNR_RS22655 or XNR_RS01475 or XNR_RS20830 or XNR_RS02840

13. 2-Methylprop-2-enoyl-CoA (2-Methylbut-2-enoyl-CoA), EC 4.2.1.17
   H2O + trans-2-Methylbut-2-enoyl-CoA -> (S)-3-Hydroxy-2-methylbutyryl-CoA  (cytoplasm)
   Genes: XNR_RS25980 or XNR_RS07200 or XNR_RS01465 or XNR_RS03780 or XNR_RS02235

14. 3-hydroxyacyl-CoA dehydrogenase (2-Methylacetoacetyl-CoA), EC 1.1.1.178, 1.1.1.35
   (S)-3-Hydroxy-2-methylbutyryl-CoA + NAD+ <-> H+ + NADH + 2-Methyl-3-acetoacetyl-CoA  (cytoplasm)
   Genes: XNR_RS25980 or XNR_RS07200 or XNR_RS01465 or XNR_RS03780 or XNR_RS02235

15. acetyl-CoA C-acetyltransferase
   2-Methyl-3-acetoacetyl-CoA + CoA <-> Propanoyl-CoA + Acetyl-CoA  (cytoplasm)
   Genes: XNR_RS09855 or XNR_RS03775 or XNR_RS10715 or XNR_RS07130 or XNR_RS01060 or XNR_RS01470 or XNR_RS10715 or XNR_RS07130 or XNR_RS17755 or XNR_RS01060

16. leucine transaminase, EC 2.6.1.42, 2.6.1.6, 2.6.1.67
   L-Leucine + 2-Oxoglutarate <-> L-Glutamate + 4-Methyl-2-oxopentanoate  (cytoplasm)
   Genes: XNR_RS26320

17. 2-oxoisovalerate dehydrogenase (acylating; 4-methyl-2-oxopentaoate)
   CoA + NAD+ + 4-Methyl-2-oxopentanoate -> NADH + Isovaleryl-CoA + CO2  (cytoplasm)
   Genes: (XNR_RS15150 and XNR_RS02975 and XNR_RS15215 and XNR_RS15145 and XNR_RS15210) or (XNR_RS15155 and XNR_RS15220 and XNR_RS15150 and XNR_RS15215 and XNR_RS15145 and XNR_RS15210) or (XNR_RS28150 and XNR_RS15155 and XNR_RS23280 and XNR_RS15220) or XNR_RS03340 or XNR_RS23285 or XNR_RS19880

18. acyl-CoA dehydrogenase (Isovaleryl-CoA)
   FAD + Isovaleryl-CoA -> FADH2 + 3-Methylbut-2-enoyl-CoA  (cytoplasm)
   Genes: XNR_RS27765 or XNR_RS09675 or XNR_RS25440 or XNR_RS26855 or XNR_RS11285 or XNR_RS02265 or XNR_RS20855 or XNR_RS01085 or XNR_RS00740 or XNR_RS22655 or XNR_RS01475 or XNR_RS20830 or XNR_RS02840

19. methylcrotonoyl-CoA carboxylase, EC 6.4.1.4
   ATP + 3-Methylbut-2-enoyl-CoA + Bicarbonate -> H+ + ADP + 3-Methylglutaconyl-CoA + Phosphate  (cytoplasm)
   Genes: XNR_RS19920 and XNR_RS20845 and XNR_RS11295 and XNR_RS06340 and XNR_RS20840 and XNR_RS19900 and XNR_RS11290

20. hydroxymethylglutaryl-CoA lyase, EC 4.1.3.4
   Hydroxymethylglutaryl-CoA -> Acetyl-CoA + Acetoacetate  (cytoplasm)
   Genes: XNR_RS20835

21. 3-oxoacid CoA-transferase (Succinyl-CoA: acetoacetate), EC 2.8.3.5
   Succinyl-CoA + Acetoacetate -> Acetoacetyl-CoA + Succinate  (cytoplasm)
   Genes: SCO6702 and SCO6703

22. isoleucine dehydrogenase (NAD, irreversible)
   L-Isoleucine + NAD+ + H2O -> (S)-3-Methyl-2-oxopentanoate + NADH + H+ + Ammonium  (cytoplasm)
   Genes: XNR_RS14075

23. 3-isopropylmalate dehydrogenase, EC 1.1.1.85
   3-Carboxy-2-hydroxy-4-methylpentanoate + NAD+ -> 3-Carboxy-4-methyl-2-oxopentanoate + H+ + NADH  (cytoplasm)
   Genes: XNR_RS06470

24. 2-Oxo-4-methyl-3-carboxypentanoate decarboxylation, EC 1.1.1.85
   H+ + 3-Carboxy-4-methyl-2-oxopentanoate -> CO2 + 4-Methyl-2-oxopentanoate  (cytoplasm)
   Genes: none (spontaneous)

25. 3-isopropylmalate dehydratase, EC 4.2.1.33
   3-Carboxy-2-hydroxy-4-methylpentanoate <-> 2-Isopropylmaleate + H2O  (cytoplasm)
   Genes: XNR_RS06230 and XNR_RS06225

26. L-threonine deaminase, EC 4.3.1.19
   L-Threonine -> 2-Oxobutanoate + Ammonium  (cytoplasm)
   Genes: XNR_RS11380 or XNR_RS20005

27. 2-aceto-2-hydroxybutanoate synthase, EC 2.2.1.6
   Pyruvate + 2-Oxobutanoate + H+ -> (S)-2-Aceto-2-hydroxybutanoate + CO2  (cytoplasm)
   Genes: (XNR_RS03160 and XNR_RS20985 and XNR_RS20910 and XNR_RS06545 and XNR_RS03295 and XNR_RS06540) or XNR_RS03160 or XNR_RS20910 or XNR_RS06545 or XNR_RS01755

28. ketol-acid reductoisomerase (2-Aceto-2-hydroxybutanoate)
   H+ + NADPH + (S)-2-Aceto-2-hydroxybutanoate -> (R)-2,3-Dihydroxy-3-methylpentanoate + NADP+  (cytoplasm)
   Genes: XNR_RS06535

29. Dihydroxy-acid dehydratase (2,3-dihydroxy-3-methylpentanoate), EC 4.2.1.9
   (R)-2,3-Dihydroxy-3-methylpentanoate -> H2O + (S)-3-Methyl-2-oxopentanoate  (cytoplasm)
   Genes: XNR_RS17375 or XNR_RS17375

30. valine dehydrogenase (NAD, irreversible)
   L-Valine + H2O + NAD+ -> 3-Methyl-2-oxobutanoate + H+ + NADH + Ammonium  (cytoplasm)
   Genes: XNR_RS14075